# Cardiolipin Biosynthesis CL(a-13:0/i-22:0/i-12:0/i-15:0) (SMP0048594, PW049501)

Organism: Homo sapiens
Category: Disease

## Description
Cardiolipin (CL) is an important component of the inner mitochondrial membrane where it constitutes about 20% of the total lipid composition. It is essential for the optimal function of numerous enzymes that are involved in mitochondrial energy metabolism. (Wikipedia) Cardiolipin biosynthesis occurs mainly in the mitochondria, but there also exists an alternative synthesis route for CDP-diacylglycerol that takes place in the endoplasmic reticulum. This second route may supplement this pathway. All membrane-localized enzymes are coloured dark green in the image. First, dihydroxyacetone phosphate (or glycerone phosphate) from glycolysis is used by the cytosolic enzyme glycerol-3-phosphate dehydrogenase [NAD(+)] to synthesize sn-glycerol 3-phosphate. Second, the mitochondrial outer membrane enzyme glycerol-3-phosphate acyltransferase esterifies an acyl-group to the sn-1 position of sn-glycerol 3-phosphate to form 1-acyl-sn-glycerol 3-phosphate (lysophosphatidic acid or LPA). Third, the enzyme 1-acyl-sn-glycerol-3-phosphate acyltransferase converts LPA into phosphatidic acid (PA or 1,2-diacyl-sn-glycerol 3-phosphate) by esterifying an acyl-group to the sn-2 position of the glycerol backbone. PA is then transferred to the inner mitochondrial membrane to continue cardiolipin synthesis. Fourth, magnesium-dependent phosphatidate cytidylyltransferase catalyzes the conversion of PA into CDP-diacylglycerol. Fifth, CDP-diacylglycerol--glycerol-3-phosphate 3-phosphatidyltransferase synthesizes phosphatidylglycerophosphate (PGP). Sixth, phosphatidylglycerophosphatase and protein-tyrosine phosphatase dephosphorylates PGP to form phosphatidylglycerol (PG). Last, cardiolipin synthase catalyzes the synthesis of cardiolipin by transferring a phosphatidyl group from a second CDP-diacylglycerol to PG. It requires a divalent metal cation cofactor. Newly synthesized cardiolipins undergo remodeling, a process carried out by the enzyme tafazzin. A mutated tafazzin gene disrupts this post-synthetic remodeling and causes Barth syndrome (BTHS), an X-linked human disease (PMID: 16973164). BTHS patients seem to lack acyl specificity and consequently, many potential cardiolipin species can exist (PMID: 16226238).

## Steps
1. NADH + Dihydroxyacetone phosphate + Hydrogen Ion => NAD + Glycerol 3-phosphate; catalysed by Glycerol-3-phosphate dehydrogenase [NAD(+)], cytoplasmic (GPD1)
2. Anteisotridecanoyl-CoA + Glycerol 3-phosphate => Coenzyme A + LPA(a-13:0/0:0); catalysed by Glycerol-3-phosphate acyltransferase 1, mitochondrial (GPAM)
3. LPA(a-13:0/0:0) + Isodocosanoyl-CoA => Coenzyme A + PA(a-13:0/i-22:0); catalysed by 1-acyl-sn-glycerol-3-phosphate acyltransferase epsilon (AGPAT5)
4. Cytidine triphosphate + PA(a-13:0/i-22:0) => CDP-DG(a-13:0/i-22:0) + Pyrophosphate; catalysed by Phosphatidate cytidylyltransferase 2 (CDS2); EC 2.7.7.41
5. CDP-DG(a-13:0/i-22:0) + Glycerol 3-phosphate => PGP(a-13:0/i-22:0) + Cytidine monophosphate; catalysed by CDP-diacylglycerol--glycerol-3-phosphate 3-phosphatidyltransferase, mitochondrial (PGS1); EC 2.7.8.5
6. PGP(a-13:0/i-22:0) + Water => PG(a-13:0/i-22:0) + Phosphate; catalysed by Phosphatidylglycerophosphatase and protein-tyrosine phosphatase 1 (PTPMT1)
7. PG(a-13:0/i-22:0) + CDP-DG(i-12:0/i-15:0) => Cytidine monophosphate + CL(a-13:0/i-22:0/i-12:0/i-15:0); catalysed by Cardiolipin synthase (CRLS1)

## Linked pathways
Glycolysis via Dihydroxyacetone phosphate

## Proteins
Phosphatidate cytidylyltransferase 2 (CDS2, O95674); Cardiolipin synthase (CRLS1, Q9UJA2); CDP-diacylglycerol--glycerol-3-phosphate 3-phosphatidyltransferase, mitochondrial (PGS1, Q32NB8); Glycerol-3-phosphate acyltransferase 1, mitochondrial (GPAM, Q9HCL2); Glycerol-3-phosphate dehydrogenase [NAD(+)], cytoplasmic (GPD1, P21695); Phosphatidylglycerophosphatase and protein-tyrosine phosphatase 1 (PTPMT1, Q8WUK0); 1-acyl-sn-glycerol-3-phosphate acyltransferase epsilon (AGPAT5, Q9NUQ2)

## Metabolites
Anteisotridecanoyl-CoA; CDP-DG(a-13:0/i-22:0); CDP-DG(i-12:0/i-15:0); CL(a-13:0/i-22:0/i-12:0/i-15:0); Coenzyme A; Cytidine monophosphate; Cytidine triphosphate; Dihydroxyacetone phosphate; Glycerol 3-phosphate; Hydrogen Ion; Isodocosanoyl-CoA; LPA(a-13:0/0:0); NAD; NADH; PA(a-13:0/i-22:0); PG(a-13:0/i-22:0); PGP(a-13:0/i-22:0); Phosphate; Pyrophosphate; Water

## References
PMID 16678169, PMID 21173190, PMID 22409430, PMID 18238778, PMID 16460752, PMID 24549054, PMID 7772607, PMID 14702039, PMID 17974005